Vitamin B6 metabolism in Lactobacillus amylovorus GRL 1112
Subsystem of Lactobacillus amylovorus GRL 1112 (Tjmoutinho/Lactobacillus), a genome-scale metabolic model of Lactobacillus amylovorus GRL 1112. It holds 6 reactions and 4 genes.
The model file names no subsystems; reactions are grouped by the subsystem or pathway that their identifiers have in BiGG, VMH, KEGG or MetaCyc, so a group may be only a fragment of its pathway.

reaction | equation | compartment | EC | gene rule | PMID
D-erythrose 4-phosphate:NAD+ oxidoreductase | H2O + NAD + D-Erythrose4-phosphate => NADH + 2 H+ + 4-Phosphoerythronate | cytosol | 1.2.1.72 | 695560_._3_._peg_._717 | -
ATP:pyridoxal 5'-phosphotransferase | ATP + Pyridoxal <=> ADP + Pyridoxal phosphate + H+ | cytosol | 2.7.1.35 | 695560_._3_._peg_._1052 or 695560_._3_._peg_._1339 | -
O-Phospho-4-hydroxy-L-threonine phospho-lyase (adding water) | H2O + 4-(Phosphonooxy)-threonine => Phosphate + 4-Hydroxy-L-threonine | cytosol | 4.2.3.1 | 695560_._3_._peg_._1342 | -
ATP:pyridoxine 5'-phosphotransferase | ATP + Pyridoxol <=> ADP + H+ + Pyridoxine phosphate | cytosol | 2.7.1.-, 2.7.1.35 | 695560_._3_._peg_._1052 or 695560_._3_._peg_._1339 | -
ATP:pyridoxal 5'-phosphotransferase | ATP + PM <=> ADP + H+ + Pyridoxamine phosphate | cytosol | 2.7.1.35 | 695560_._3_._peg_._1052 or 695560_._3_._peg_._1339 | -
Pyridoxal 5-phosphate synthase | L-Glutamine + Glyceraldehyde3-phosphate + D-Ribulose5-phosphate => 3 H2O + Phosphate + Pyridoxal phosphate + L-Glutamate + H+ | cytosol | - | - | -

Genes: 695560_._3_._peg_._717, 695560_._3_._peg_._1052, 695560_._3_._peg_._1339, 695560_._3_._peg_._1342